One subsystem of AGORA 1.03 Alistipes putredinis DSM 17216, a genome-scale metabolic model of Alistipes putredinis DSM 17216: 5 reactions and 2 genes.

1. DCMP Deaminase, EC 3.5.4.12
   dCMP + H2O + H+ <-> dUMP + Ammonium  (cytosol)
   Genes: g.1522.peg.1656

2. 5-Nucleotidase (dUMP), EC 3.1.3.5, 3.1.3.89
   dUMP + H2O -> Deoxyuridine + phosphate  (cytosol)
   Genes: g.1522.peg.1215

3. 5-Nucleotidase (UMP), EC 3.1.3.5
   H2O + UMP -> phosphate + Uridine  (cytosol)

4. 5-Nucleotidase (CMP), EC 3.1.3.5, 3.1.3.91
   CMP + H2O -> Cytidine + phosphate  (cytosol)

5. 5-Nucleotidase (dTMP), EC 3.1.3.35, 3.1.3.5, 3.1.3.89
   dTMP + H2O -> phosphate + Thymidine  (cytosol)

Genes: g.1522.peg.1656, g.1522.peg.1215

Subsystem: Pyrimidine catabolism